ecModel_batch (SysBioChalmers/EnzymeConstrained_humanModels): Transport reactions (part 5 of 14)
Organism: Homo sapiens
3174 reactions and 329 genes.

- isoleucine [extracellular] + methionine [cytosol] => isoleucine [cytosol] + methionine [extracellular]. (reversible), encoded by SLC7A5.
- glycine [extracellular] + isoleucine [cytosol] => glycine [cytosol] + isoleucine [extracellular]. (reversible), encoded by SLC7A5.
- isoleucine [extracellular] + tryptophan [cytosol] => isoleucine [cytosol] + tryptophan [extracellular]. (reversible), encoded by SLC7A5 or ABCA1.
- alanine [extracellular] + isoleucine [cytosol] => alanine [cytosol] + isoleucine [extracellular]. (reversible), encoded by SLC7A5.
- isoleucine [extracellular] + phenylalanine [cytosol] => isoleucine [cytosol] + phenylalanine [extracellular]. (reversible), encoded by SLC7A5 or ABCA1.
- glutamine [extracellular] + isoleucine [cytosol] => glutamine [cytosol] + isoleucine [extracellular]. (reversible), encoded by SLC7A5.
- isoleucine [extracellular] + tyrosine [cytosol] => isoleucine [cytosol] + tyrosine [extracellular]. (reversible), encoded by SLC7A5.
- cysteine [extracellular] + isoleucine [cytosol] => cysteine [cytosol] + isoleucine [extracellular]. (reversible), encoded by SLC7A5.
- isoleucine [extracellular] + leucine [cytosol] => isoleucine [cytosol] + leucine [extracellular]. (reversible), encoded by SLC7A5.
- asparagine [extracellular] + isoleucine [cytosol] => asparagine [cytosol] + isoleucine [extracellular]. (reversible), encoded by SLC7A5.
- isoleucine [extracellular] + proline [cytosol] => isoleucine [cytosol] + proline [extracellular]. (reversible), encoded by SLC7A5.
- homoserine [extracellular] + isoleucine [cytosol] => homoserine [cytosol] + isoleucine [extracellular]. (reversible), encoded by SLC7A5.
- alanine [extracellular] + homoserine [cytosol] => alanine [cytosol] + homoserine [extracellular]. (reversible), encoded by SLC7A5.
- homoserine [extracellular] + tryptophan [cytosol] => homoserine [cytosol] + tryptophan [extracellular]. (reversible), encoded by SLC7A5 or ABCA1.
- glutamine [extracellular] + homoserine [cytosol] => glutamine [cytosol] + homoserine [extracellular]. (reversible), encoded by SLC7A5.
- homoserine [extracellular] + phenylalanine [cytosol] => homoserine [cytosol] + phenylalanine [extracellular]. (reversible), encoded by SLC7A5 or ABCA1.
- cysteine [extracellular] + homoserine [cytosol] => cysteine [cytosol] + homoserine [extracellular]. (reversible), encoded by SLC7A5.
- homoserine [extracellular] + tyrosine [cytosol] => homoserine [cytosol] + tyrosine [extracellular]. (reversible), encoded by SLC7A5.
- asparagine [extracellular] + homoserine [cytosol] => asparagine [cytosol] + homoserine [extracellular]. (reversible), encoded by SLC7A5.
- homoserine [extracellular] + leucine [cytosol] => homoserine [cytosol] + leucine [extracellular]. (reversible), encoded by SLC7A5.
- leucine [extracellular] + lysine [cytosol] + Na+ [extracellular] => leucine [cytosol] + lysine [extracellular] + Na+ [cytosol]. HMR_5872, encoded by SLC7A6.
- leucine [cytosol] + Na+ [extracellular] + tryptophan [extracellular] => leucine [extracellular] + Na+ [cytosol] + tryptophan [cytosol]. HMR_5670, encoded by SLC7A6 or SLC7A5.
- arginine [cytosol] + leucine [extracellular] + Na+ [extracellular] => arginine [extracellular] + leucine [cytosol] + Na+ [cytosol]. HMR_5873, encoded by SLC7A6 or SLC7A7 or SLC3A2.
- leucine [cytosol] + Na+ [extracellular] + phenylalanine [extracellular] => leucine [extracellular] + Na+ [cytosol] + phenylalanine [cytosol]. HMR_5685, encoded by SLC7A6.
- leucine [extracellular] + Na+ [extracellular] + ornithine [cytosol] => leucine [cytosol] + Na+ [cytosol] + ornithine [extracellular]. HMR_5874, encoded by SLC7A6.
- leucine [cytosol] + Na+ [extracellular] + tyrosine [extracellular] => leucine [extracellular] + Na+ [cytosol] + tyrosine [cytosol]. HMR_5700, encoded by SLC7A6.
- histidine [cytosol] + leucine [extracellular] + Na+ [extracellular] => histidine [extracellular] + leucine [cytosol] + Na+ [cytosol]. HMR_5875, encoded by SLC7A6.
- leucine [cytosol] + Na+ [extracellular] + proline [extracellular] => leucine [extracellular] + Na+ [cytosol] + proline [cytosol]. HMR_5746, encoded by SLC7A6.
- citrulline [cytosol] + leucine [extracellular] + Na+ [extracellular] => citrulline [extracellular] + leucine [cytosol] + Na+ [cytosol]. HMR_5876, encoded by SLC7A6.
- leucine [cytosol] + Na+ [extracellular] + valine [extracellular] => leucine [extracellular] + Na+ [cytosol] + valine [cytosol]. HMR_5776, encoded by SLC7A6.
- chloride [extracellular] + leucine [extracellular] + 2 Na+ [extracellular] => chloride [cytosol] + leucine [cytosol] + 2 Na+ [cytosol]. HMR_9595, encoded by SLC6A9 or SLC6A14.
- leucine [cytosol] + Na+ [extracellular] + threonine [extracellular] => leucine [extracellular] + Na+ [cytosol] + threonine [cytosol]. HMR_5791, encoded by SLC7A6.
- arginine [cytosol] + H+ [extracellular] + leucine [extracellular] => arginine [extracellular] + H+ [cytosol] + leucine [cytosol]. Transport of Leucine by Y+Lat1 Or Y+Lat2 with Symporter of H, encoded by (SLC7A6 and SLC3A2) or (SLC7A7 and SLC3A2).
- L-dopa [extracellular] + leucine [cytosol] => L-dopa [cytosol] + leucine [extracellular]. Transport of 3, 4-Dihydroxy-L-Phenylalanine by Lat1 in Association with 4F2Hc, Across the Apical Surface of the Membranes, encoded by SLC7A5 and SLC3A2.
- leucine [extracellular] => leucine [cytosol]. (reversible), encoded by SLC7A5 or SLC36A1 or SLC7A1 or SLC43A1 or SLC7A7 or SLC43A2.
- leucine [cytosol] + kynurenine [extracellular] => kynurenine [cytosol] + leucine [extracellular]. Transport of L-Kynurenine (EC 5.1.3.1), encoded by SLC43A1.
- kynurenine [cytosol] => kynurenine [extracellular]. Transport of L-Kynurenine (reversible), encoded by SLC43A1 or SLC43A2.
- kynurenine [extracellular] => kynurenine [cytosol]. Transport of L-Kynurenine, encoded by SLC43A1 or SLC43A2.
- kynurenine [cytosol] + leucine [extracellular] => leucine [cytosol] + kynurenine [extracellular]. Transport of L-Kynurenine (reversible) (EC 5.1.3.1), encoded by SLC43A1.
- glycine [extracellular] + leucine [cytosol] => glycine [cytosol] + leucine [extracellular]. (reversible), encoded by SLC7A5.
- leucine [extracellular] + serine [cytosol] => leucine [cytosol] + serine [extracellular]. (reversible), encoded by SLC7A5.
- alanine [extracellular] + leucine [cytosol] => alanine [cytosol] + leucine [extracellular]. (reversible), encoded by SLC7A5.
- leucine [extracellular] + methionine [cytosol] => leucine [cytosol] + methionine [extracellular]. (reversible), encoded by SLC7A5 and SLC3A2.
- glutamine [extracellular] + leucine [cytosol] => glutamine [cytosol] + leucine [extracellular]. (reversible), encoded by SLC7A5.
- leucine [extracellular] + tryptophan [cytosol] => leucine [cytosol] + tryptophan [extracellular]. (reversible), encoded by SLC7A5.
- asparagine [extracellular] + leucine [cytosol] => asparagine [cytosol] + leucine [extracellular]. (reversible), encoded by SLC7A5.
- leucine [extracellular] + phenylalanine [cytosol] => leucine [cytosol] + phenylalanine [extracellular]. (reversible), encoded by SLC7A5 or ABCA1.
- 2 leucine [cytosol] + 8.8146e-07 prot_P28838 [extracellular] => H2O [cytosol] + Leucylleucine [cytosol]. Hydrolysis of Leucylleucine (reversible) (No1), encoded by LAP3.
- H2O [cytosol] + Leucylleucine [cytosol] + 8.8146e-07 prot_P28838 [extracellular] => 2 leucine [cytosol]. Hydrolysis of Leucylleucine (No1), encoded by LAP3.
- Na+ [extracellular] + phenylalanine [extracellular] + serine [cytosol] => Na+ [cytosol] + phenylalanine [cytosol] + serine [extracellular]. HMR_5680, encoded by SLC7A6.
- phenylalanine [cytosol] + tryptophan [extracellular] => phenylalanine [extracellular] + tryptophan [cytosol]. HMR_5523, encoded by SLC7A5.
- methionine [cytosol] + Na+ [extracellular] + phenylalanine [extracellular] => methionine [extracellular] + Na+ [cytosol] + phenylalanine [cytosol]. HMR_5681, encoded by SLC7A6.
- methionine [extracellular] + Na+ [extracellular] + proline [cytosol] => methionine [cytosol] + Na+ [cytosol] + proline [extracellular]. HMR_5656, encoded by SLC7A6 or SLC7A5.
- methionine [cytosol] + Na+ [extracellular] + tryptophan [extracellular] => methionine [extracellular] + Na+ [cytosol] + tryptophan [cytosol]. HMR_5666, encoded by SLC7A6 or SLC7A5.
- methionine [extracellular] + Na+ [extracellular] + valine [cytosol] => methionine [cytosol] + Na+ [cytosol] + valine [extracellular]. HMR_5658, encoded by SLC7A6 or SLC7A5.
- methionine [cytosol] + Na+ [extracellular] + tyrosine [extracellular] => methionine [extracellular] + Na+ [cytosol] + tyrosine [cytosol]. HMR_5696, encoded by SLC7A6.
- methionine [extracellular] + Na+ [extracellular] + threonine [cytosol] => methionine [cytosol] + Na+ [cytosol] + threonine [extracellular]. HMR_5659, encoded by SLC7A6 or SLC7A5.
- methionine [cytosol] + Na+ [extracellular] + proline [extracellular] => methionine [extracellular] + Na+ [cytosol] + proline [cytosol]. HMR_5741, encoded by SLC7A6.
- lysine [cytosol] + methionine [extracellular] + Na+ [extracellular] => lysine [extracellular] + methionine [cytosol] + Na+ [cytosol]. HMR_5847, encoded by SLC7A6.
- lysine [extracellular] => lysine [cytosol]. HMR_5071, encoded by SLC7A1.
- lysine [cytosol] + ornithine [extracellular] => lysine [extracellular] + ornithine [cytosol]. HMR_5579, encoded by SLC7A6 or SLC7A5.
- lysine [extracellular] + Na+ [extracellular] => lysine [cytosol] + Na+ [cytosol]. HMR_8917, encoded by SLC22A5 or SLC6A14.
- lysine [cytosol] + Na+ [extracellular] + serine [extracellular] => lysine [extracellular] + Na+ [cytosol] + serine [cytosol]. HMR_5842, encoded by SLC7A6 or SLC7A7.
- chloride [extracellular] + lysine [extracellular] + 2 Na+ [extracellular] => chloride [cytosol] + lysine [cytosol] + 2 Na+ [cytosol]. HMR_9596, encoded by SLC6A9 or SLC6A14.
- lysine [cytosol] + Na+ [extracellular] + tryptophan [extracellular] => lysine [extracellular] + Na+ [cytosol] + tryptophan [cytosol]. HMR_5852, encoded by SLC7A6.
- lysine [extracellular] + ornithine [cytosol] => lysine [cytosol] + ornithine [extracellular]. (reversible), encoded by SLC7A6 or SLC7A5.
- lysine [cytosol] + Na+ [extracellular] + phenylalanine [extracellular] => lysine [extracellular] + Na+ [cytosol] + phenylalanine [cytosol]. HMR_5857, encoded by SLC7A6.
- phenylalanine [cytosol] + tyrosine [extracellular] => phenylalanine [extracellular] + tyrosine [cytosol]. HMR_5533, encoded by SLC7A5 or ABCA1.
- Na+ [extracellular] + phenylalanine [extracellular] + tryptophan [cytosol] => Na+ [cytosol] + phenylalanine [cytosol] + tryptophan [extracellular]. HMR_5682, encoded by SLC7A6.
- phenylalanine [cytosol] + proline [extracellular] => phenylalanine [extracellular] + proline [cytosol]. HMR_5536, encoded by SLC7A5 or ABCA1.
- Na+ [extracellular] + phenylalanine [extracellular] + tyrosine [cytosol] => Na+ [cytosol] + phenylalanine [cytosol] + tyrosine [extracellular]. HMR_5683, encoded by SLC7A6.
- phenylalanine [cytosol] + valine [extracellular] => phenylalanine [extracellular] + valine [cytosol]. HMR_5538, encoded by SLC7A5 or ABCA1.
- Na+ [extracellular] + phenylalanine [extracellular] + proline [cytosol] => Na+ [cytosol] + phenylalanine [cytosol] + proline [extracellular]. HMR_5686, encoded by SLC7A6.
- phenylalanine [cytosol] + threonine [extracellular] => phenylalanine [extracellular] + threonine [cytosol]. HMR_5539, encoded by SLC7A5 or ABCA1.
- Na+ [extracellular] + phenylalanine [extracellular] + valine [cytosol] => Na+ [cytosol] + phenylalanine [cytosol] + valine [extracellular]. HMR_5688, encoded by SLC7A6.
- Na+ [extracellular] + phenylalanine [cytosol] + serine [extracellular] => Na+ [cytosol] + phenylalanine [extracellular] + serine [cytosol]. HMR_5637, encoded by SLC7A6 or SLC7A5.
- Na+ [extracellular] + phenylalanine [extracellular] + threonine [cytosol] => Na+ [cytosol] + phenylalanine [cytosol] + threonine [extracellular]. HMR_5689, encoded by SLC7A6.
- Na+ [extracellular] + phenylalanine [cytosol] + tryptophan [extracellular] => Na+ [cytosol] + phenylalanine [extracellular] + tryptophan [cytosol]. HMR_5667, encoded by SLC7A6 or SLC7A5.
- arginine [cytosol] + Na+ [extracellular] + phenylalanine [extracellular] => arginine [extracellular] + Na+ [cytosol] + phenylalanine [cytosol]. HMR_5858, encoded by SLC7A6.
- Na+ [extracellular] + phenylalanine [cytosol] + tyrosine [extracellular] => Na+ [cytosol] + phenylalanine [extracellular] + tyrosine [cytosol]. HMR_5698, encoded by SLC7A6.
- Na+ [extracellular] + ornithine [cytosol] + phenylalanine [extracellular] => Na+ [cytosol] + ornithine [extracellular] + phenylalanine [cytosol]. HMR_5859, encoded by SLC7A6.
- ornithine [extracellular] => ornithine [cytosol]. HMR_5094, encoded by SLC7A1.
- Na+ [extracellular] + ornithine [cytosol] + serine [extracellular] => Na+ [cytosol] + ornithine [extracellular] + serine [cytosol]. HMR_5844, encoded by SLC7A6.
- serine [cytosol] + valine [extracellular] => serine [extracellular] + valine [cytosol]. HMR_5508, encoded by SLC7A5.
- Na+ [extracellular] + serine [extracellular] + tryptophan [cytosol] => Na+ [cytosol] + serine [cytosol] + tryptophan [extracellular]. HMR_5636, encoded by SLC7A6 or SLC7A5.
- serine [cytosol] + threonine [extracellular] => serine [extracellular] + threonine [cytosol]. HMR_5509, encoded by SLC7A5.
- Na+ [extracellular] + serine [extracellular] + tyrosine [cytosol] => Na+ [cytosol] + serine [cytosol] + tyrosine [extracellular]. HMR_5638, encoded by SLC7A6 or SLC7A5.
- Na+ [extracellular] + serine [cytosol] + tryptophan [extracellular] => Na+ [cytosol] + serine [extracellular] + tryptophan [cytosol]. HMR_5665, encoded by SLC7A6 or SLC7A5.
- Na+ [extracellular] + proline [cytosol] + serine [extracellular] => Na+ [cytosol] + proline [extracellular] + serine [cytosol]. HMR_5641, encoded by SLC7A6 or SLC7A5.
- Na+ [extracellular] + proline [extracellular] + serine [cytosol] => Na+ [cytosol] + proline [cytosol] + serine [extracellular]. HMR_5740, encoded by SLC7A6.
- proline [cytosol] + tryptophan [extracellular] => proline [extracellular] + tryptophan [cytosol]. HMR_5527, encoded by SLC7A5 or ABCA1.
- Na+ [extracellular] + proline [extracellular] + tryptophan [cytosol] => Na+ [cytosol] + proline [cytosol] + tryptophan [extracellular]. HMR_5742, encoded by SLC7A6.
- proline [cytosol] + tyrosine [extracellular] => proline [extracellular] + tyrosine [cytosol]. HMR_5544, encoded by SLC7A5.
- Na+ [extracellular] + phenylalanine [cytosol] + proline [extracellular] => Na+ [cytosol] + phenylalanine [extracellular] + proline [cytosol]. HMR_5743, encoded by SLC7A6.
- citrulline [cytosol] + Na+ [extracellular] + phenylalanine [extracellular] => citrulline [extracellular] + Na+ [cytosol] + phenylalanine [cytosol]. HMR_5861, encoded by SLC7A6.
- Na+ [extracellular] + phenylalanine [cytosol] + valine [extracellular] => Na+ [cytosol] + phenylalanine [extracellular] + valine [cytosol]. HMR_5773, encoded by SLC7A6.
- arginine [cytosol] + H+ [extracellular] + phenylalanine [extracellular] => arginine [extracellular] + H+ [cytosol] + phenylalanine [cytosol]. Transport of Phenylalanine by Y+Lat1 Or Y+Lat2 with Symport of H, encoded by (SLC7A6 and SLC3A2) or (SLC7A7 and SLC3A2).
- Na+ [extracellular] + phenylalanine [cytosol] + threonine [extracellular] => Na+ [cytosol] + phenylalanine [extracellular] + threonine [cytosol]. HMR_5788, encoded by SLC7A6.
- phenylalanine [extracellular] => phenylalanine [cytosol]. (reversible), encoded by SLC7A5 or SLC36A1 or SLC7A1 or SLC43A1 or SLC7A7 or SLC43A2.
- glycine [extracellular] + phenylalanine [cytosol] => glycine [cytosol] + phenylalanine [extracellular]. (reversible), encoded by SLC7A5.
- phenylalanine [extracellular] + serine [cytosol] => phenylalanine [cytosol] + serine [extracellular]. (reversible), encoded by SLC7A5.
- alanine [extracellular] + phenylalanine [cytosol] => alanine [cytosol] + phenylalanine [extracellular]. (reversible), encoded by SLC7A5.
- phenylalanine [extracellular] + tryptophan [cytosol] => phenylalanine [cytosol] + tryptophan [extracellular]. (reversible), encoded by SLC7A5.
- glutamine [extracellular] + phenylalanine [cytosol] => glutamine [cytosol] + phenylalanine [extracellular]. (reversible), encoded by SLC7A5.
- phenylalanine [extracellular] + tyrosine [cytosol] => phenylalanine [cytosol] + tyrosine [extracellular]. (reversible), encoded by SLC7A5 or ABCA1.
- methionine [extracellular] + phenylalanine [cytosol] => methionine [cytosol] + phenylalanine [extracellular]. (reversible), encoded by SLC7A5.
- methionine [cytosol] + Na+ [extracellular] + valine [extracellular] => methionine [extracellular] + Na+ [cytosol] + valine [cytosol]. HMR_5771, encoded by SLC7A6.
- methionine [extracellular] + Na+ [extracellular] + ornithine [cytosol] => methionine [cytosol] + Na+ [cytosol] + ornithine [extracellular]. HMR_5849, encoded by SLC7A6.
- methionine [cytosol] + Na+ [extracellular] + threonine [extracellular] => methionine [extracellular] + Na+ [cytosol] + threonine [cytosol]. HMR_5786, encoded by SLC7A6.
- citrulline [cytosol] + methionine [extracellular] + Na+ [extracellular] => citrulline [extracellular] + methionine [cytosol] + Na+ [cytosol]. HMR_5851, encoded by SLC7A6.
- glycine [extracellular] + methionine [cytosol] => glycine [cytosol] + methionine [extracellular]. (reversible), encoded by SLC7A5.
- chloride [extracellular] + methionine [extracellular] + 2 Na+ [extracellular] => chloride [cytosol] + methionine [cytosol] + 2 Na+ [cytosol]. HMR_9597, encoded by SLC6A9 or SLC6A14.
- alanine [extracellular] + methionine [cytosol] => alanine [cytosol] + methionine [extracellular]. (reversible), encoded by SLC7A5.
- arginine [cytosol] + H+ [extracellular] + methionine [extracellular] => arginine [extracellular] + H+ [cytosol] + methionine [cytosol]. Transport of Methionine by Y+Lat1 Or Y+Lat2 with Symporter of H, encoded by (SLC7A6 and SLC3A2) or (SLC7A7 and SLC3A2).
- methionine [extracellular] + serine [cytosol] => methionine [cytosol] + serine [extracellular]. (reversible), encoded by SLC7A5.
- Na+ [extracellular] + serine [extracellular] + valine [cytosol] => Na+ [cytosol] + serine [cytosol] + valine [extracellular]. HMR_5643, encoded by SLC7A6 or SLC7A5.
- Na+ [extracellular] + serine [cytosol] + tyrosine [extracellular] => Na+ [cytosol] + serine [extracellular] + tyrosine [cytosol]. HMR_5695, encoded by SLC7A6.
- Na+ [extracellular] + serine [extracellular] + threonine [cytosol] => Na+ [cytosol] + serine [cytosol] + threonine [extracellular]. HMR_5644, encoded by SLC7A6 or SLC1A5 or SLC1A4.
- Na+ [extracellular] + serine [cytosol] + valine [extracellular] => Na+ [cytosol] + serine [extracellular] + valine [cytosol]. HMR_5770, encoded by SLC7A6.
- citrulline [cytosol] + Na+ [extracellular] + serine [extracellular] => citrulline [extracellular] + Na+ [cytosol] + serine [cytosol]. HMR_5846, encoded by SLC7A6.
- Na+ [extracellular] + serine [cytosol] + threonine [extracellular] => Na+ [cytosol] + serine [extracellular] + threonine [cytosol]. HMR_5785, encoded by SLC7A6 or SLC1A5 or SLC1A4.
- H+ [extracellular] + serine [extracellular] => H+ [cytosol] + serine [cytosol]. HMR_6374, encoded by SLC36A1 or SLC36A4.
- glycine [extracellular] + serine [cytosol] => glycine [cytosol] + serine [extracellular]. (reversible), encoded by SLC7A5 or SLC3A2.
- Na+ [extracellular] + serine [extracellular] => Na+ [cytosol] + serine [cytosol]. HMR_6375, encoded by SLC38A1 or SLC38A2 or SLC6A14.
- alanine [extracellular] + serine [cytosol] => alanine [cytosol] + serine [extracellular]. (reversible), encoded by SLC7A5.
- H+ [cytosol] + Na+ [extracellular] + serine [extracellular] => H+ [extracellular] + Na+ [cytosol] + serine [cytosol]. HMR_6381, encoded by SLC38A5 or SLC38A1 or SLC38A2 or SLC6A14.
- proline [extracellular] + serine [cytosol] => proline [cytosol] + serine [extracellular]. (reversible), encoded by SLC7A5.
- proline [cytosol] + valine [extracellular] => proline [extracellular] + valine [cytosol]. HMR_5564, encoded by SLC7A5.
- Na+ [extracellular] + proline [extracellular] + tyrosine [cytosol] => Na+ [cytosol] + proline [cytosol] + tyrosine [extracellular]. HMR_5744, encoded by SLC7A6.
- proline [cytosol] + threonine [extracellular] => proline [extracellular] + threonine [cytosol]. HMR_5565, encoded by SLC7A5.
- Na+ [extracellular] + proline [extracellular] + valine [cytosol] => Na+ [cytosol] + proline [cytosol] + valine [extracellular]. HMR_5748, encoded by SLC7A6.
- Na+ [extracellular] + proline [cytosol] + tryptophan [extracellular] => Na+ [cytosol] + proline [extracellular] + tryptophan [cytosol]. HMR_5671, encoded by SLC7A6 or SLC7A5.
- Na+ [extracellular] + proline [extracellular] + threonine [cytosol] => Na+ [cytosol] + proline [cytosol] + threonine [extracellular]. HMR_5749, encoded by SLC7A6.
- Na+ [extracellular] + proline [cytosol] + tyrosine [extracellular] => Na+ [cytosol] + proline [extracellular] + tyrosine [cytosol]. HMR_5701, encoded by SLC7A6.
- lysine [cytosol] + Na+ [extracellular] + proline [extracellular] => lysine [extracellular] + Na+ [cytosol] + proline [cytosol]. HMR_5877, encoded by SLC7A6.
- Na+ [extracellular] + proline [cytosol] + valine [extracellular] => Na+ [cytosol] + proline [extracellular] + valine [cytosol]. HMR_5777, encoded by SLC7A6.
- arginine [cytosol] + Na+ [extracellular] + proline [extracellular] => arginine [extracellular] + Na+ [cytosol] + proline [cytosol]. HMR_5878, encoded by SLC7A6.
- Na+ [extracellular] + proline [cytosol] + threonine [extracellular] => Na+ [cytosol] + proline [extracellular] + threonine [cytosol]. HMR_5792, encoded by SLC7A6.
- Na+ [extracellular] + ornithine [cytosol] + proline [extracellular] => Na+ [cytosol] + ornithine [extracellular] + proline [cytosol]. HMR_5879, encoded by SLC7A6.
- aspartate [extracellular] + Na+ [extracellular] + proline [cytosol] => aspartate [cytosol] + Na+ [cytosol] + proline [extracellular]. Aspartate Intake by System Asct-1 Transporter, encoded by SLC1A4.
- 3-sulfinoalanine [mitochondria] + aspartate [cytosol] => 3-sulfinoalanine [cytosol] + aspartate [mitochondria]. (reversible), encoded by SLC25A13 or SLC25A12.
- 3-sulfinoalanine [cytosol] + aspartate [mitochondria] => 3-sulfinoalanine [mitochondria] + aspartate [cytosol]. HMR_3863, encoded by SLC25A13 or SLC25A12.
- 3-sulfinoalanine [mitochondria] + glutamate [cytosol] + H+ [inner mitochondria] => 3-sulfinoalanine [cytosol] + glutamate [mitochondria] + H+ [mitochondria]. HMR 3864, encoded by SLC25A13 or SLC25A12.
- aspartate [mitochondria] + glutamate [cytosol] + H+ [inner mitochondria] => aspartate [cytosol] + glutamate [mitochondria] + H+ [mitochondria]. HMR_3825, encoded by SLC25A13 or SLC25A12.
- histidine [cytosol] + Na+ [extracellular] + proline [extracellular] => histidine [extracellular] + Na+ [cytosol] + proline [cytosol]. HMR_5880, encoded by SLC7A6.
- glutamate [extracellular] + Na+ [extracellular] + proline [cytosol] => glutamate [cytosol] + Na+ [cytosol] + proline [extracellular]. Glutamate Intake by System Asct-1 Transporter, encoded by SLC1A4.
- cystine [extracellular] + glutamate [cytosol] => cystine [cytosol] + glutamate [extracellular]. HMR_4931, encoded by SLC7A11 and SLC3A2.
- glutamate [extracellular] + H+ [extracellular] + K+ [cytosol] + 3 Na+ [extracellular] => glutamate [cytosol] + H+ [cytosol] + K+ [extracellular] + 3 Na+ [cytosol]. HMR_4932, encoded by SLC1A3 or SLC1A1.
- glutamate [cytosol] + H+ [cytosol] => glutamate [mitochondria] + H+ [mitochondria]. HMR_5122, encoded by SLC25A22.
- glutamate [extracellular] + Na+ [extracellular] => glutamate [cytosol] + Na+ [cytosol]. HMR_5330, encoded by SLC1A3 or SLC1A1 or SLC25A20.
- citrulline [cytosol] + Na+ [extracellular] + proline [extracellular] => citrulline [extracellular] + Na+ [cytosol] + proline [cytosol]. HMR_5881, encoded by SLC7A6.
- glycine [extracellular] + proline [cytosol] => glycine [cytosol] + proline [extracellular]. (reversible), encoded by SLC7A5.
- H+ [extracellular] + proline [extracellular] => H+ [cytosol] + proline [cytosol]. HMR_6373, encoded by SLC36A1 or SLC36A4.
- alanine [extracellular] + proline [cytosol] => alanine [cytosol] + proline [extracellular]. (reversible), encoded by SLC7A5.
- proline [extracellular] + tryptophan [cytosol] => proline [cytosol] + tryptophan [extracellular]. (reversible), encoded by SLC7A5 or ABCA1.
- glutamine [extracellular] + proline [cytosol] => glutamine [cytosol] + proline [extracellular]. (reversible), encoded by SLC7A5.
- proline [extracellular] + tyrosine [cytosol] => proline [cytosol] + tyrosine [extracellular]. (reversible), encoded by SLC7A5.
- methionine [extracellular] + proline [cytosol] => methionine [cytosol] + proline [extracellular]. (reversible), encoded by SLC7A5.
- proline [extracellular] + valine [cytosol] => proline [cytosol] + valine [extracellular]. (reversible), encoded by SLC7A5.
- phenylalanine [extracellular] + proline [cytosol] => phenylalanine [cytosol] + proline [extracellular]. (reversible), encoded by SLC7A5 or ABCA1.
- cysteine [extracellular] + phenylalanine [cytosol] => cysteine [cytosol] + phenylalanine [extracellular]. (reversible), encoded by SLC7A5 or ABCA1.
- phenylalanine [extracellular] + valine [cytosol] => phenylalanine [cytosol] + valine [extracellular]. (reversible), encoded by SLC7A5 or ABCA1.
- tryptophan [cytosol] + valine [extracellular] => tryptophan [extracellular] + valine [cytosol]. HMR_5529, encoded by SLC7A5 or ABCA1.
- threonine [cytosol] + tryptophan [extracellular] => threonine [extracellular] + tryptophan [cytosol]. HMR_5530, encoded by SLC7A5 or ABCA1.
- threonine [extracellular] => threonine [cytosol]. HMR_5091, encoded by SLC7A5 or SLC36A1 or SLC7A1 or SLC43A1 or SLC7A7 or SLC43A2.
- threonine [cytosol] + tyrosine [extracellular] => threonine [extracellular] + tyrosine [cytosol]. HMR_5547, encoded by SLC7A5.
- Na+ [extracellular] + threonine [extracellular] => Na+ [cytosol] + threonine [cytosol]. HMR_5326, encoded by SLC38A1 or SLC38A2 or SLC6A14.
- threonine [cytosol] + valine [extracellular] => threonine [extracellular] + valine [cytosol]. HMR_5572, encoded by SLC7A5.
- Na+ [extracellular] + threonine [extracellular] + tryptophan [cytosol] => Na+ [cytosol] + threonine [cytosol] + tryptophan [extracellular]. HMR_5787, encoded by SLC7A6.
- Na+ [extracellular] + threonine [cytosol] + tryptophan [extracellular] => Na+ [cytosol] + threonine [extracellular] + tryptophan [cytosol]. HMR_5674, encoded by SLC7A6 or SLC7A5.
- Na+ [extracellular] + threonine [extracellular] + tyrosine [cytosol] => Na+ [cytosol] + threonine [cytosol] + tyrosine [extracellular]. HMR_5789, encoded by SLC7A6.
- Na+ [extracellular] + threonine [cytosol] + tyrosine [extracellular] => Na+ [cytosol] + threonine [extracellular] + tyrosine [cytosol]. HMR_5704, encoded by SLC7A6.
- Na+ [extracellular] + threonine [extracellular] + valine [cytosol] => Na+ [cytosol] + threonine [cytosol] + valine [extracellular]. HMR_5794, encoded by SLC7A6.
- Na+ [extracellular] + threonine [cytosol] + valine [extracellular] => Na+ [cytosol] + threonine [extracellular] + valine [cytosol]. HMR_5779, encoded by SLC7A6.
- lysine [cytosol] + Na+ [extracellular] + threonine [extracellular] => lysine [extracellular] + Na+ [cytosol] + threonine [cytosol]. HMR_5892, encoded by SLC7A6.
- glycine [extracellular] + threonine [cytosol] => glycine [cytosol] + threonine [extracellular]. (reversible), encoded by SLC7A5 or SLC3A2.
- arginine [cytosol] + Na+ [extracellular] + threonine [extracellular] => arginine [extracellular] + Na+ [cytosol] + threonine [cytosol]. HMR_5893, encoded by SLC7A6.
- alanine [extracellular] + threonine [cytosol] => alanine [cytosol] + threonine [extracellular]. (reversible), encoded by SLC7A5.
- Na+ [extracellular] + ornithine [cytosol] + threonine [extracellular] => Na+ [cytosol] + ornithine [extracellular] + threonine [cytosol]. HMR_5894, encoded by SLC7A6.
- glutamine [extracellular] + threonine [cytosol] => glutamine [cytosol] + threonine [extracellular]. (reversible), encoded by SLC7A5 or SLC3A2.
- histidine [cytosol] + Na+ [extracellular] + threonine [extracellular] => histidine [extracellular] + Na+ [cytosol] + threonine [cytosol]. HMR_5895, encoded by SLC7A6.
- serine [extracellular] + threonine [cytosol] => serine [cytosol] + threonine [extracellular]. (reversible), encoded by SLC7A5.
- citrulline [cytosol] + Na+ [extracellular] + threonine [extracellular] => citrulline [extracellular] + Na+ [cytosol] + threonine [cytosol]. HMR_5896, encoded by SLC7A6.
- methionine [extracellular] + threonine [cytosol] => methionine [cytosol] + threonine [extracellular]. (reversible), encoded by SLC7A5.
- threonine [extracellular] + tryptophan [cytosol] => threonine [cytosol] + tryptophan [extracellular]. (reversible), encoded by SLC7A5 or ABCA1.
- phenylalanine [extracellular] + threonine [cytosol] => phenylalanine [cytosol] + threonine [extracellular]. (reversible), encoded by SLC7A5 or ABCA1.
- threonine [extracellular] + tyrosine [cytosol] => threonine [cytosol] + tyrosine [extracellular]. (reversible), encoded by SLC7A5.
- cysteine [extracellular] + threonine [cytosol] => cysteine [cytosol] + threonine [extracellular]. (reversible), encoded by SLC7A5.
- threonine [extracellular] + valine [cytosol] => threonine [cytosol] + valine [extracellular]. (reversible), encoded by SLC7A5.
- leucine [extracellular] + threonine [cytosol] => leucine [cytosol] + threonine [extracellular]. (reversible), encoded by SLC7A5.
- proline [extracellular] + threonine [cytosol] => proline [cytosol] + threonine [extracellular]. (reversible), encoded by SLC7A5.
- cysteine [extracellular] + proline [cytosol] => cysteine [cytosol] + proline [extracellular]. (reversible), encoded by SLC7A5.
- leucine [extracellular] + proline [cytosol] => leucine [cytosol] + proline [extracellular]. (reversible), encoded by SLC7A5.
- asparagine [extracellular] + proline [cytosol] => asparagine [cytosol] + proline [extracellular]. (reversible), encoded by SLC7A5.
- homoserine [extracellular] + proline [cytosol] => homoserine [cytosol] + proline [extracellular]. (reversible), encoded by SLC7A5.
- H+ [cytosol] + proline [cytosol] => H+ [lysosome] + proline [lysosome]. Transport of L-Proline   via Proton Symport, Reversible, Lysosomal (reversible) (EC 1.14.11.2), encoded by SLC36A1.
- proline [lysosome] => proline [cytosol]. HMR_5059, encoded by SLC36A1.
- H+ [lysosome] + proline [lysosome] => H+ [cytosol] + proline [cytosol]. Transport of L-Proline   via Proton Symport, Reversible, Lysosomal (EC 1.14.11.2), encoded by SLC36A1.
- asparagine [extracellular] + threonine [cytosol] => asparagine [cytosol] + threonine [extracellular]. (reversible), encoded by SLC7A5.
- homoserine [extracellular] + threonine [cytosol] => homoserine [cytosol] + threonine [extracellular]. (reversible), encoded by SLC7A5.
- isoleucine [extracellular] + threonine [cytosol] => isoleucine [cytosol] + threonine [extracellular]. (reversible), encoded by SLC7A5.
- tyrosine [cytosol] + valine [extracellular] => tyrosine [extracellular] + valine [cytosol]. HMR_5546, encoded by SLC7A5.
- tryptophan [cytosol] + tyrosine [extracellular] => tryptophan [extracellular] + tyrosine [cytosol]. HMR_5524, encoded by SLC7A5.
- Na+ [extracellular] + tryptophan [extracellular] + tyrosine [cytosol] => Na+ [cytosol] + tryptophan [cytosol] + tyrosine [extracellular]. HMR_5668, encoded by SLC7A6 or SLC7A5.
- tryptophan [cytosol] => tryptophan [extracellular]. HMR_5080, encoded by SLC7A5 or SLC36A1 or SLC7A1 or SLC43A1 or SLC7A7 or SLC43A2.
- Na+ [extracellular] + tryptophan [extracellular] + valine [cytosol] => Na+ [cytosol] + tryptophan [cytosol] + valine [extracellular]. HMR_5673, encoded by SLC7A6 or SLC7A5.
- Na+ [extracellular] + tryptophan [cytosol] + tyrosine [extracellular] => Na+ [cytosol] + tryptophan [extracellular] + tyrosine [cytosol]. HMR_5697, encoded by SLC7A6.
- arginine [cytosol] + Na+ [extracellular] + tryptophan [extracellular] => arginine [extracellular] + Na+ [cytosol] + tryptophan [cytosol]. HMR_5853, encoded by SLC7A6.
- Na+ [extracellular] + tryptophan [cytosol] + valine [extracellular] => Na+ [cytosol] + tryptophan [extracellular] + valine [cytosol]. HMR_5772, encoded by SLC7A6.
- Na+ [extracellular] + ornithine [cytosol] + tryptophan [extracellular] => Na+ [cytosol] + ornithine [extracellular] + tryptophan [cytosol]. HMR_5854, encoded by SLC7A6.
- tryptophan [cytosol] + 3-hydroxy-L-kynurenine [extracellular] => 3-hydroxy-L-kynurenine [cytosol] + tryptophan [extracellular]. Transport of 3-Hydroxy-L-Kynurenine, encoded by SLC7A5.
- 3-hydroxy-L-kynurenine [cytosol] + tryptophan [extracellular] => tryptophan [cytosol] + 3-hydroxy-L-kynurenine [extracellular]. Transport of 3-Hydroxy-L-Kynurenine (reversible), encoded by SLC7A5.
- glycine [extracellular] + tryptophan [cytosol] => glycine [cytosol] + tryptophan [extracellular]. (reversible), encoded by SLC7A5.
- citrulline [cytosol] + Na+ [extracellular] + tryptophan [extracellular] => citrulline [extracellular] + Na+ [cytosol] + tryptophan [cytosol]. HMR_5856, encoded by SLC7A6.
- alanine [extracellular] + tryptophan [cytosol] => alanine [cytosol] + tryptophan [extracellular]. (reversible), encoded by SLC7A5.
- tryptophan [extracellular] => tryptophan [cytosol]. (reversible), encoded by SLC7A5 or SLC36A1 or SLC7A1 or SLC43A1 or SLC7A7 or SLC43A2.
- serine [extracellular] + tryptophan [cytosol] => serine [cytosol] + tryptophan [extracellular]. (reversible), encoded by SLC7A5.
- tryptophan [extracellular] + tyrosine [cytosol] => tryptophan [cytosol] + tyrosine [extracellular]. (reversible), encoded by SLC7A5.
- methionine [extracellular] + tryptophan [cytosol] => methionine [cytosol] + tryptophan [extracellular]. (reversible), encoded by SLC7A5.
- tryptophan [extracellular] + valine [cytosol] => tryptophan [cytosol] + valine [extracellular]. (reversible), encoded by SLC7A5 or ABCA1.
- cysteine [extracellular] + tryptophan [cytosol] => cysteine [cytosol] + tryptophan [extracellular]. (reversible), encoded by SLC7A5.
- Na+ [extracellular] + tyrosine [cytosol] + valine [extracellular] => Na+ [cytosol] + tyrosine [extracellular] + valine [cytosol]. HMR_5774, encoded by SLC7A6.
- Na+ [extracellular] + tyrosine [extracellular] + valine [cytosol] => Na+ [cytosol] + tyrosine [cytosol] + valine [extracellular]. HMR_5703, encoded by SLC7A6.
- glycine [extracellular] + tyrosine [cytosol] => glycine [cytosol] + tyrosine [extracellular]. (reversible), encoded by SLC7A5.
- lysine [cytosol] + Na+ [extracellular] + tyrosine [extracellular] => lysine [extracellular] + Na+ [cytosol] + tyrosine [cytosol]. HMR_5862, encoded by SLC7A6.
- alanine [extracellular] + tyrosine [cytosol] => alanine [cytosol] + tyrosine [extracellular]. (reversible), encoded by SLC7A5.
- arginine [cytosol] + Na+ [extracellular] + tyrosine [extracellular] => arginine [extracellular] + Na+ [cytosol] + tyrosine [cytosol]. HMR_5863, encoded by SLC7A6.
- glutamine [extracellular] + tyrosine [cytosol] => glutamine [cytosol] + tyrosine [extracellular]. (reversible), encoded by SLC7A5.
- Na+ [extracellular] + ornithine [cytosol] + tyrosine [extracellular] => Na+ [cytosol] + ornithine [extracellular] + tyrosine [cytosol]. HMR_5864, encoded by SLC7A6.
- serine [extracellular] + tyrosine [cytosol] => serine [cytosol] + tyrosine [extracellular]. (reversible), encoded by SLC7A5.
- citrulline [cytosol] + Na+ [extracellular] + tyrosine [extracellular] => citrulline [extracellular] + Na+ [cytosol] + tyrosine [cytosol]. HMR_5866, encoded by SLC7A6.
- methionine [extracellular] + tyrosine [cytosol] => methionine [cytosol] + tyrosine [extracellular]. (reversible), encoded by SLC7A5.
- tyrosine [extracellular] => tyrosine [cytosol]. (reversible), encoded by SLC7A5 or SLC36A1 or SLC7A1 or SLC43A1 or SLC7A7 or SLC43A2.
- cysteine [extracellular] + tyrosine [cytosol] => cysteine [cytosol] + tyrosine [extracellular]. (reversible), encoded by SLC7A5.
- tyrosine [extracellular] + valine [cytosol] => tyrosine [cytosol] + valine [extracellular]. (reversible), encoded by SLC7A5.